Citrate cycle (TCA cycle) in Bifidobacterium imperatoris
Subsystem of 2020965.0 (lanl/friendlyNets), a genome-scale metabolic model of Bifidobacterium imperatoris. It holds 6 reactions and 5 genes.
The model file names no subsystems; reactions are grouped by the subsystem or pathway that their identifiers have in BiGG, VMH, KEGG or MetaCyc, so a group may be only a fragment of its pathway.

- ATP + CoA + Succinate -> Succinyl-CoA + ADP + Phosphate in the cytosol. Succinate:CoA ligase (ADP-forming) (EC 6.2.1.5), encoded by QSY57499.1 and QSY57498.1.
- Isocitrate + NADP <-> NADPH + H+ + Oxalosuccinate in the cytosol. Isocitrate:NADP+ oxidoreductase (decarboxylating) (EC 1.1.1.42), encoded by QSY57543.1.
- Oxalosuccinate + H+ -> CO2 + 2-Oxoglutarate in the cytosol. oxalosuccinate carboxy-lyase (2-oxoglutarate-forming) (EC 1.1.1.42, 4.1.1.-), encoded by QSY57543.1.
- Isocitrate <-> cis-Aconitate + H2O in the cytosol. isocitrate hydro-lyase (cis-aconitate-forming) (EC 4.2.1.3), encoded by QSY57633.1.
- Citrate <-> H2O + cis-Aconitate in the cytosol. citrate hydro-lyase (cis-aconitate-forming) (EC 4.2.1.3, 4.2.1.4), encoded by QSY57633.1.
- H2O + Acetyl-CoA + Oxaloacetate -> CoA + H+ + Citrate in the cytosol. acetyl-CoA:oxaloacetate C-acetyltransferase (thioester-hydrolysing) (EC 2.3.3.1, 2.3.3.16, 2.3.3.3), encoded by QSY56982.1.

Genes: QSY57543.1, QSY57499.1, QSY57498.1, QSY57633.1, QSY56982.1